Thiamine metabolism in Mitsuokella multacida
Subsystem of 52226.0 (lanl/friendlyNets), a genome-scale metabolic model of Mitsuokella multacida. It holds 9 reactions and 9 genes.
The model file names no subsystems; reactions are grouped by the subsystem or pathway that their identifiers have in BiGG, VMH, KEGG or MetaCyc, so a group may be only a fragment of its pathway.

1. ATP:4-amino-5-hydroxymethyl-2-methylpyrimidine 5-phosphotransferase (rxn02484_c0), EC 2.7.1.49
   Toxopyrimidine + ATP -> 4-Amino-5-phosphomethyl-2-methylpyrimidine + ADP + H+  (cytosol)
   Genes: WP_118176860.1

2. ATP:4-amino-2-methyl-5-phosphomethylpyrimidine phosphotransferase (rxn03108_c0), EC 2.7.4.7
   ATP + H+ + 4-Amino-5-phosphomethyl-2-methylpyrimidine -> ADP + 4-Amino-2-methyl-5-diphosphomethylpyrimidine  (cytosol)
   Genes: WP_118176860.1

3. 2-methyl-4-amino-5-hydroxymethylpyrimidine-diphosphate:4-methyl-5-(2-phosphoethyl)-thiazole 2-methyl-4-aminopyridine-5-methenyltransferase (rxn02305_c0), EC 2.5.1.3
   4-Methyl-5--2-phosphoethyl-thiazole + 4-Amino-2-methyl-5-diphosphomethylpyrimidine -> Thiamine phosphate + PPi  (cytosol)
   Genes: WP_118176471.1

4. thiamine-phosphate diphosphorylase (rxn23042_c0), EC 2.5.1.3
   2 H+ + 4-Amino-2-methyl-5-diphosphomethylpyrimidine + 2-(2-Carboxy-4-methylthiazol-5-yl)ethyl phosphate -> CO2 + PPi + Thiamine phosphate  (cytosol)
   Genes: WP_118176471.1

5. thiC (gene name) (rxn20643_c0), EC 4.1.99.17
   S-Adenosyl-L-methionine + AIR <-> CO + Formate + L-Methionine + H+ + 4-Amino-5-phosphomethyl-2-methylpyrimidine + 5'-Deoxyadenosine  (cytosol)
   Genes: WP_270347947.1 or WP_270347948.1

6. ATP:thiamine diphosphotransferase (rxn00440_c0), EC 2.7.6.2
   Thiamin + ATP -> TPP + AMP + H+  (cytosol)
   Genes: WP_270348104.1 or WP_270348076.1

7. 1-Deoxy-D-xylulose-5-phosphate pyruvate-lyase (carboxylating) (rxn03909_c0), EC 2.2.1.7
   Pyruvate + H+ + Glyceraldehyde3-phosphate -> CO2 + 1-deoxy-D-xylulose5-phosphate  (cytosol)
   Genes: WP_118174548.1

8. ATP:4-methyl-5-(2-hydroxyethyl)-thiazole 2-phosphotransferase (rxn03075_c0), EC 2.7.1.50
   4-Methyl-5--2-hydroxyethyl-thiazole + ATP -> ADP + H+ + 4-Methyl-5--2-phosphoethyl-thiazole  (cytosol)
   Genes: WP_118176473.1

9. 2-(2-carboxy-4-methylthiazol-5-yl)ethyl phosphate isomerase (rxn16823_c0), EC 5.3.99.10
   (2R,5Z)-4-methyl-5-[2-(phosphonatooxy)ethylidene]-2,5-dihydro-1,3-thiazole-2-carboxylate -> 2-(2-Carboxy-4-methylthiazol-5-yl)ethyl phosphate  (cytosol)
   Genes: WP_270347898.1

Genes: WP_118176471.1, WP_118176860.1, WP_270348104.1, WP_270348076.1, WP_118174548.1, WP_118176473.1, WP_270347898.1, WP_270347947.1, WP_270347948.1